A KEGG organism pathway
Organism: Cyanobacterium endosymbiont of Epithemia clementina (Prokaryotes > Bacteria > Cyanobacteriota > unclassified Cyanobacteria)
The steps and any description are KEGG's general ones. This genome's genes are matched to them by orthology.
Only part of this genome's gene assignments is listed here.

Reaction sequence 1 (genes listed for only part of it):
1. 5-Phospho-alpha-D-ribose 1-diphosphate <=> 1-(5-Phospho-D-ribosyl)-ATP. 1-(5-Phospho-D-ribosyl)-ATP + Diphosphate <=> ATP + 5-Phospho-alpha-D-ribose 1-diphosphate (R01071, EC 2.4.2.17). Catalysed by ATP phosphoribosyltransferase: hisG (P3F56_08965).
2. 1-(5-Phospho-D-ribosyl)-ATP => Phosphoribosyl-AMP. 1-(5-Phospho-D-ribosyl)-ATP + H2O <=> Phosphoribosyl-AMP + Diphosphate (R04035, EC 3.6.1.31). Catalysed by phosphoribosyl-AMP cyclohydrolase / phosphoribosyl-ATP pyrophosphohydrolase: hisIE (P3F56_09510).
3. Phosphoribosyl-AMP => 5-(5-Phospho-D-ribosylaminoformimino)-1-(5-phosphoribosyl)-imidazole-4-carboxamide. Phosphoribosyl-AMP + H2O <=> 5-(5-Phospho-D-ribosylaminoformimino)-1-(5-phosphoribosyl)-imidazole-4-carboxamide (R04037, EC 3.5.4.19). Catalysed by phosphoribosyl-AMP cyclohydrolase / phosphoribosyl-ATP pyrophosphohydrolase: hisIE.
4. 5-(5-Phospho-D-ribosylaminoformimino)-1-(5-phosphoribosyl)-imidazole-4-carboxamide <=> N-(5'-Phospho-D-1'-ribulosylformimino)-5-amino-1-(5''-phospho-D-ribosyl)-4-imidazolecarboxamide (R04640, EC 5.3.1.16). Catalysed by phosphoribosylformimino-5-aminoimidazole carboxamide ribotide isomerase: hisA (P3F56_01000).
5. N-(5'-Phospho-D-1'-ribulosylformimino)-5-amino-1-(5''-phospho-D-ribosyl)-4-imidazolecarboxamide => D-erythro-1-(Imidazol-4-yl)glycerol 3-phosphate. N-(5'-Phospho-D-1'-ribulosylformimino)-5-amino-1-(5''-phospho-D-ribosyl)-4-imidazolecarboxamide + L-Glutamine <=> D-erythro-1-(Imidazol-4-yl)glycerol 3-phosphate + 1-(5'-Phosphoribosyl)-5-amino-4-imidazolecarboxamide + L-Glutamate (R04558, EC 4.3.2.10). Catalysed by imidazole glycerol-phosphate synthase subunit HisF: hisF (P3F56_06380); imidazole glycerol-phosphate synthase subunit HisH: hisH (P3F56_00310).
6. D-erythro-1-(Imidazol-4-yl)glycerol 3-phosphate => 3-(Imidazol-4-yl)-2-oxopropyl phosphate. D-erythro-1-(Imidazol-4-yl)glycerol 3-phosphate <=> 3-(Imidazol-4-yl)-2-oxopropyl phosphate + H2O (R03457, EC 4.2.1.19). Catalysed by imidazoleglycerol-phosphate dehydratase: hisB (P3F56_07070).
7. 3-(Imidazol-4-yl)-2-oxopropyl phosphate <=> L-Histidinol phosphate. L-Histidinol phosphate + 2-Oxoglutarate <=> 3-(Imidazol-4-yl)-2-oxopropyl phosphate + L-Glutamate (R03243, EC 2.6.1.9). Catalysed by histidinol-phosphate aminotransferase: hisC (P3F56_02360).
8. L-Histidinol phosphate => L-Histidinol. Reaction R03013.
9. L-Histidinol => L-Histidinal. L-Histidinol + NAD+ <=> L-Histidinal + NADH + H+ (R03012, EC 1.1.1.23). Catalysed by histidinol dehydrogenase: hisD (P3F56_06620).
10. L-Histidinal => L-Histidine. L-Histidinal + H2O + NAD+ <=> L-Histidine + NADH + H+ (R01163, EC 1.1.1.23). Catalysed by histidinol dehydrogenase: hisD.

This pathway is Histidine metabolism - Cyanobacterium endosymbiont of Epithemia clementina.
KEGG pathway ceec00340
Class: Metabolism > Amino acid metabolism
